Path2Models BMID000000142716: Isoquinoline alkaloid biosynthesis
Organism: Helicobacter pylori Puno120
2 reactions and 1 gene.
The model assigns no subsystems; reactions are grouped by the KEGG pathway of their KEGG reaction, so a group may be only a fragment of its pathway. Arrows are two-way because the pipeline did not curate directions.

reaction | equation | compartment | EC | gene rule | PMID
MNXR32524_i: L-tyrosine:2-oxoglutarate aminotransferase | 2-oxoglutarate + L-tyrosine zwitterion <=> 3-(4-hydroxyphenyl)pyruvate + L-glutamate | intracellular | 2.6.1.1, 2.6.1.5, 2.6.1.57, 2.6.1.9 | HPPN120_03350 | -
MNXR14134_i: L-Tyrosine:oxygen oxidoreductase (deaminating) | H(+) + H2O + dioxygen + L-tyrosine zwitterion <=> H(+) + NH4(+) + 3-(4-hydroxyphenyl)pyruvate + hydrogen peroxide | intracellular | 1.4.3.2 | HPPN120_03350 | -